# Cardiolipin Biosynthesis CL(i-15:0/17:0/17:0/i-17:0) (SMP0237604, PW239350)

Organism: Homo sapiens
Category: Metabolite Pathway / Metabolic

## Summary
Cardiolipin (CL) is an important component of the inner mitochondrial membrane where it constitutes about 20% of the total lipid composition. It is essential for the optimal function of numerous enzymes that are involved in mitochondrial energy metabolism (Wikipedia). Cardiolipin biosynthesis occurs mainly in the mitochondria, but there also exists an alternative synthesis route for CDP-diacylglycerol that takes place in the endoplasmic reticulum. This second route may supplement this pathway. All membrane-localized enzymes are coloured dark green in the image. First, dihydroxyacetone phosphate (or glycerone phosphate) from glycolysis is used by the cytosolic enzyme glycerol-3-phosphate dehydrogenase [NAD(+)] to synthesize sn-glycerol 3-phosphate. Second, the mitochondrial outer membrane enzyme glycerol-3-phosphate acyltransferase esterifies an acyl-group to the sn-1 position of sn-glycerol 3-phosphate to form 1-acyl-sn-glycerol 3-phosphate (lysophosphatidic acid or LPA). Third, the enzyme 1-acyl-sn-glycerol-3-phosphate acyltransferase converts LPA into phosphatidic acid (PA or 1,2-diacyl-sn-glycerol 3-phosphate) by esterifying an acyl-group to the sn-2 position of the glycerol backbone. PA is then transferred to the inner mitochondrial membrane to continue cardiolipin synthesis. Fourth, magnesium-dependent phosphatidate cytidylyltransferase catalyzes the conversion of PA into CDP-diacylglycerol. Fifth, CDP-diacylglycerol--glycerol-3-phosphate 3-phosphatidyltransferase synthesizes phosphatidylglycerophosphate (PGP). Sixth, phosphatidylglycerophosphatase and protein-tyrosine phosphatase dephosphorylates PGP to form phosphatidylglycerol (PG). Last, cardiolipin synthase catalyzes the synthesis of cardiolipin by transferring a phosphatidyl group from a second CDP-diacylglycerol to PG. It requires a divalent metal cation cofactor.

## Reactions among these elements
1. Dihydroxyacetone phosphate + NADH => Glycerol 3-phosphate + NAD; catalysed by Glycerol-3-phosphate dehydrogenase [NAD(+)], cytoplasmic (GPD1)
2. Isopentadecanoyl-CoA + Glycerol 3-phosphate => Coenzyme A + LysoPA(i-15:0/0:0); catalysed by Glycerol-3-phosphate acyltransferase

## Proteins
Glycerol-3-phosphate dehydrogenase [NAD(+)], cytoplasmic (GPD1, P21695); 1-Acyl-sn-glycerol-3-phosphate acyltransferase epsilon (AGPAT5, Q9NUQ2); Phosphatidate cytidylyltransferase 2 (CDS2, O95674); CDP-diacylglycerol--glycerol-3-phosphate 3-phosphatidyltransferase, mitochondrial (PGS1, Q32NB8); Phosphatidylglycerophosphatase and protein-tyrosine phosphatase 1 (PTPMT1, Q8WUK0); Cardiolipin synthase (CRLS1, Q9UJA2); Glycerol-3-phosphate acyltransferase

## Genes in the diagram
GPAM

## Metabolites
Coenzyme A; Cytidine monophosphate; Cytidine triphosphate; Dihydroxyacetone phosphate; Glycerol 3-phosphate; Heptadecanoyl-CoA; Hydrogen Ion; Isopentadecanoyl-CoA; LysoPA(i-15:0/0:0); NAD; NADH; PG(16:0/16:0); Phosphate; Pyrophosphate; Water

## References
PMID 16678169, PMID 21173190, PMID 22409430, PMID 16460752, PMID 24549054, PMID 7772607, PMID 14702039, PMID 17974005